Rectum.out.p_ctg.gfa.seq.fa.len.linear.fa.bin.1271 (ParkinsonLab/ChickenGIT_modeling): glycolysis I (from glucose 6-phosphate)
Organism: an organism or community that the file does not name
43 reactions and 11 genes.

- 2-Phospho-D-glycerate ⇌ H2O + Phosphoenolpyruvate in the cytosol. 2-phospho-D-glycerate hydro-lyase (phosphoenolpyruvate-forming) (EC 4.2.1.11), encoded by sequence_1_155386_156660 or sequence_1_882749_881484. KEGG R00658; MetaNetX MNXR97932.
- H+ + ADP + Phosphoenolpyruvate → ATP + Pyruvate in the cytosol. ATP:pyruvate 2-O-phosphotransferase (EC 2.7.1.40), encoded by sequence_1_243836_245200. KEGG R00200; MetaNetX MNXR103371.
- H2O + ATP + Pyruvate → Phosphate + 3 H+ + AMP + Phosphoenolpyruvate in the cytosol. ATP:pyruvate,water phosphotransferase (EC 2.7.9.2), no gene assigned. KEGG R00199; MetaNetX MNXR103140.
- H+ + Phosphoenolpyruvate + GDP → Pyruvate + GTP in the cytosol. GTP:pyruvate 2-O-phosphotransferase (EC 2.7.1.40), encoded by sequence_1_243836_245200. KEGG R00430; MetaNetX MNXR100460.
- H+ + Phosphoenolpyruvate + CDP → Pyruvate + CTP in the cytosol. CTP:pyruvate 2-O-phosphotransferase (EC 2.7.1.40), encoded by sequence_1_243836_245200. KEGG R00572; MetaNetX MNXR103373.
- CTP + D-fructose-6-phosphate → H+ + CDP + D-fructose-1,6-bisphosphate in the cytosol. CTP:D-fructose-6-phosphate 1-phosphotransferase (EC 2.7.1.11), encoded by sequence_1_407806_408936. KEGG R00767; MetaNetX MNXR106674.
- H2O + D-fructose-1,6-bisphosphate → Phosphate + D-fructose-6-phosphate in the cytosol. D-Fructose-1,6-bisphosphate 1-phosphohydrolase (EC 3.1.3.11), encoded by sequence_1_1160047_1158149. KEGG R00762; MetaNetX MNXR106670.
- ATP + D-fructose-6-phosphate → H+ + ADP + D-fructose-1,6-bisphosphate in the cytosol. ATP:D-fructose-6-phosphate 1-phosphotransferase (EC 2.7.1.11), encoded by sequence_1_407806_408936. KEGG R00756; MetaNetX MNXR106666.
- D-fructose-1,6-bisphosphate ⇌ Glycerone-phosphate + Glyceraldehyde3-phosphate in the cytosol. D-fructose-1,6-bisphosphate D-glyceraldehyde-3-phosphate-lyase (glycerone-phosphate-forming) (EC 4.1.2.13, 4.1.2.7), encoded by sequence_1_310358_311278. KEGG R01068; MetaNetX MNXR99459.
- Glyceraldehyde3-phosphate ⇌ Glycerone-phosphate in the cytosol. D-glyceraldehyde-3-phosphate aldose-ketose-isomerase (EC 5.3.1.1), encoded by sequence_1_886078_885332. KEGG R01015; MetaNetX MNXR104918.
- Sedoheptulose 1,7-bisphosphate ⇌ Glycerone-phosphate + D-Erythrose4-phosphate in the cytosol. Sedoheptulose 1,7-bisphosphate D-glyceraldehyde-3-phosphate-lyase (EC 4.1.2.13, 4.1.2.7), encoded by sequence_1_310358_311278. KEGG R01829; MetaNetX MNXR99461.
- D-fructose-1-phosphate ⇌ Glycerone-phosphate + D-Glyceraldehyde in the cytosol. D-Fructose 1-phosphate D-glyceraldehyde-3-phosphate-lyase (EC 4.1.2.13, 4.1.2.7), encoded by sequence_1_310358_311278. KEGG R02568; MetaNetX MNXR99460.
- 1,6-di-O-phosphonato-beta-D-fructofuranose ⇌ Glycerone-phosphate + Glyceraldehyde3-phosphate in the cytosol. beta-D-fructose-1,6-bisphosphate D-glyceraldehyde-3-phosphate-lyase (glycerone-phosphate-forming) (EC 4.1.2.13, 4.1.2.7), encoded by sequence_1_310358_311278.
- Phosphate + NAD + Glyceraldehyde3-phosphate ⇌ H+ + NADH + 1,3-Bisphospho-D-glycerate in the cytosol. D-Glyceraldehyde-3-phosphate:NAD+ oxidoreductase(phosphorylating) (EC 1.2.1.12), encoded by sequence_1_890531_889560. KEGG R01061; MetaNetX MNXR100040.
- ATP + 3-Phosphoglycerate ⇌ ADP + 1,3-Bisphospho-D-glycerate in the cytosol. ATP:3-phospho-D-glycerate 1-phosphotransferase (EC 2.7.2.3), encoded by sequence_1_887894_886713. KEGG R01512; MetaNetX MNXR102538.
- UTP + D-fructose-6-phosphate → H+ + UDP + D-fructose-1,6-bisphosphate in the cytosol. UTP:D-fructose-6-phosphate 1-phosphotransferase (EC 2.7.1.11), encoded by sequence_1_407806_408936. KEGG R00769; MetaNetX MNXR106676.
- ITP + D-fructose-6-phosphate → H+ + IDP + D-fructose-1,6-bisphosphate in the cytosol. ITP:D-fructose-6-phosphate 1-phosphotransferase (EC 2.7.1.11), encoded by sequence_1_407806_408936. KEGG R00770; MetaNetX MNXR106677.
- H+ + Phosphoenolpyruvate + IDP → Pyruvate + ITP in the cytosol. ITP:pyruvate 2-O-phosphotransferase (EC 2.7.1.40), encoded by sequence_1_243836_245200. KEGG R00724; MetaNetX MNXR103374.
- ITP + Sedoheptulose7-phosphate → H+ + IDP + Sedoheptulose 1,7-bisphosphate in the cytosol. ITP:Sedoheptulose 7-phosphate 1-phosphotransferase (EC 2.7.1.11), encoded by sequence_1_407806_408936.
- ITP + D-Tagatose 6-phosphate → H+ + IDP + D-Tagatose 1,6-biphosphate in the cytosol. ITP:D-Tagatose 6-phosphate 1-phosphotransferase (EC 2.7.1.11), encoded by sequence_1_407806_408936. KEGG R03239; MetaNetX MNXR108041.
- ITP + 6-O-phosphonato-beta-D-fructofuranose → H+ + IDP + 1,6-di-O-phosphonato-beta-D-fructofuranose in the cytosol. ITP:D-fructose-6-phosphate 1-phosphotransferase (EC 2.7.1.11), encoded by sequence_1_407806_408936.
- H2O + 1,6-di-O-phosphonato-beta-D-fructofuranose → Phosphate + 6-O-phosphonato-beta-D-fructofuranose in the cytosol. beta-D-Fructose 1,6-bisphosphate 1-phosphohydrolase (EC 3.1.3.11), encoded by sequence_1_1160047_1158149.
- CTP + 6-O-phosphonato-beta-D-fructofuranose → H+ + CDP + 1,6-di-O-phosphonato-beta-D-fructofuranose in the cytosol. CTP:D-fructose-6-phosphate 1-phosphotransferase (EC 2.7.1.11), encoded by sequence_1_407806_408936.
- H2O + 1,6-di-O-phosphonato-beta-D-fructofuranose → Phosphate + D-fructose-6-phosphate in the cytosol. Fructose-bisphosphatase (EC 3.1.3.11), encoded by sequence_1_1160047_1158149.
- D-glucose-6-phosphate ⇌ D-fructose-6-phosphate in the cytosol. D-glucose-6-phosphate aldose-ketose-isomerase (EC 5.3.1.9), encoded by sequence_1_753033_751744. KEGG R00771; MetaNetX MNXR106678.
- beta-D-Glucose 6-phosphate ⇌ D-fructose-6-phosphate in the cytosol. beta-D-Glucose 6-phosphate ketol-isomerase (EC 5.3.1.9), encoded by sequence_1_753033_751744.
- UTP + 6-O-phosphonato-beta-D-fructofuranose → H+ + UDP + 1,6-di-O-phosphonato-beta-D-fructofuranose in the cytosol. UTP:D-fructose-6-phosphate 1-phosphotransferase (EC 2.7.1.11), encoded by sequence_1_407806_408936.
- 6-O-phosphonato-alpha-D-glucopyranose ⇌ 6-O-phosphonato-beta-D-fructofuranose in the cytosol. alpha-D-Glucose 6-phosphate ketol-isomerase (EC 5.3.1.9), encoded by sequence_1_753033_751744.
- ATP + 6-O-phosphonato-beta-D-fructofuranose → H+ + ADP + 1,6-di-O-phosphonato-beta-D-fructofuranose in the cytosol. ATP:D-fructose-6-phosphate 1-phosphotransferase (EC 2.7.1.11), encoded by sequence_1_407806_408936.
- CTP + Sedoheptulose7-phosphate → H+ + CDP + Sedoheptulose 1,7-bisphosphate in the cytosol. CTP:Sedoheptulose 7-phosphate 1-phosphotransferase (EC 2.7.1.11), encoded by sequence_1_407806_408936.
- CTP + D-Tagatose 6-phosphate → H+ + CDP + D-Tagatose 1,6-biphosphate in the cytosol. CTP:D-Tagatose 6-phosphate 1-phosphotransferase (EC 2.7.1.11), encoded by sequence_1_407806_408936. KEGG R03237; MetaNetX MNXR108039.
- H+ + UDP + Phosphoenolpyruvate → Pyruvate + UTP in the cytosol. UTP:pyruvate 2-O-phosphotransferase (EC 2.7.1.40), encoded by sequence_1_243836_245200. KEGG R00659; MetaNetX MNXR103372.
- UTP + Sedoheptulose7-phosphate → H+ + UDP + Sedoheptulose 1,7-bisphosphate in the cytosol. UTP:Sedoheptulose 7-phosphate 1-phosphotransferase (EC 2.7.1.11), encoded by sequence_1_407806_408936.
- UTP + D-Tagatose 6-phosphate → H+ + UDP + D-Tagatose 1,6-biphosphate in the cytosol. UTP:D-Tagatose 6-phosphate 1-phosphotransferase (EC 2.7.1.11), encoded by sequence_1_407806_408936. KEGG R03238; MetaNetX MNXR108040.
- H+ + Phosphoenolpyruvate + dADP → Pyruvate + dATP in the cytosol. dATP:pyruvate 2-O-phosphotransferase (EC 2.7.1.40), encoded by sequence_1_243836_245200. KEGG R01138; MetaNetX MNXR97145.
- H+ + Phosphoenolpyruvate + dGDP → Pyruvate + dGTP in the cytosol. dGTP:pyruvate 2-O-phosphotransferase (EC 2.7.1.40), encoded by sequence_1_243836_245200. KEGG R01858; MetaNetX MNXR95613.
- H+ + Phosphoenolpyruvate + NDP → Pyruvate + NTP in the cytosol. NTP:pyruvate O2-phosphotransferase (EC 2.7.1.40), encoded by sequence_1_243836_245200. KEGG R02320; MetaNetX MNXR107441.
- H2O + DPG → Phosphate + 2 H+ + 3-Phosphoglycerate in the cytosol. 2,3-bisphospho-D-glycerate 2-phosphohydrolase (EC 5.4.2.11, 3.1.3.13), no gene assigned.
- 2-Phospho-D-glycerate ⇌ 3-Phosphoglycerate in the cytosol. 2-Phospho-D-glycerate 2,3-phosphomutase (EC 5.4.2.12), encoded by sequence_1_885283_883763. KEGG R01518; MetaNetX MNXR102547.
- ATP + Sedoheptulose7-phosphate → H+ + ADP + Sedoheptulose 1,7-bisphosphate in the cytosol. ATP:Sedoheptulose 7-phosphate 1-phosphotransferase (EC 2.7.1.11), encoded by sequence_1_407806_408936. KEGG R01843; MetaNetX MNXR102510.
- D-glucose-6-phosphate ⇌ beta-D-Glucose 6-phosphate in the cytosol. alpha-D-Glucose 6-phosphate ketol-isomerase (EC 5.3.1.9), encoded by sequence_1_753033_751744.
- ATP + D-Tagatose 6-phosphate → H+ + ADP + D-Tagatose 1,6-biphosphate in the cytosol. ATP:D-tagatose-6-phosphate 1-phosphotransferase (EC 2.7.1.11), encoded by sequence_1_407806_408936. KEGG R03236; MetaNetX MNXR102509.
- 3-Phospho-D-erythronate ⇌ H2O + Phosphoenol-4-deoxy-3-tetrulosonate in the cytosol. 3-Phospho-D-erythronate hydro-lyase (EC 4.2.1.11), encoded by sequence_1_155386_156660 or sequence_1_882749_881484. KEGG R04206; MetaNetX MNXR108733.